One subsystem of Path2Models BMID000000142101, a genome-scale metabolic model of Chlamydia psittaci 01DC11: 3 reactions and 1 gene.
The model assigns no subsystems; reactions are grouped by the KEGG pathway of their KEGG reaction, so a group may be only a fragment of its pathway. Arrows are two-way because the pipeline did not curate directions.

1. L-Leucine:2-oxoglutarate aminotransferase, EC 2.6.1.42, 2.6.1.6, 2.6.1.67
   4-methyl-2-oxopentanoate + L-glutamate <-> L-leucine zwitterion + 2-oxoglutarate  (intracellular)
   Genes: CPS0A_0916

2. L-Valine:2-oxoglutarate aminotransferase, EC 2.6.1.42, 2.6.1.6
   3-methyl-2-oxobutanoate + L-glutamate <-> L-valine zwitterion + 2-oxoglutarate  (intracellular)
   Genes: CPS0A_0916

3. L-Isoleucine:2-oxoglutarate aminotransferase, EC 2.6.1.42, 2.6.1.67
   2-oxoglutarate + L-isoleucine zwitterion <-> (S)-3-methyl-2-oxovalerate + L-glutamate  (intracellular)
   Genes: CPS0A_0916

Subsystem: Glucosinolate biosynthesis